One subsystem of allOutput (diCenzo-GC/S_meliloti_pSymA_swapping), a genome-scale metabolic model of an organism or community that the file does not name: 7 reactions and 15 genes.
The model file names no subsystems; reactions are grouped by the subsystem or pathway that their identifiers have in BiGG, VMH, KEGG or MetaCyc, so a group may be only a fragment of its pathway.

1. ATP:D-glucose 6-phosphotransferase, EC 2.7.1.1, 2.7.1.2
   D-Glucose + ATP ⇌ ADP + D-glucose-6-phosphate  (cytosol)
   Genes: Annotated_BL225C.CDS.10403

2. 1D-myo-Inositol 3-phosphate phosphahydrolase, EC 3.1.3.25
   H2O + Inositol 3-phosphate → H+ + Phosphate + L-Inositol  (cytosol)
   Genes: Annotated_BL225C.CDS.9742 or Annotated_BL225C.CDS.13023 or Annotated_BL225C.CDS.13215 or Annotated_BL225C.CDS.6572

3. myo-Inositol:NAD+ 2-oxidoreductase, EC 1.1.1.18
   NAD + L-Inositol ⇌ NADH + H+ + 2-Inosose  (cytosol)
   Genes: Annotated_BL225C.CDS.12208

4. dTTP:alpha-D-glucose-1-phosphate thymidylyltransferase, EC 2.7.7.24
   TTP + Glucose-1-phosphate ⇌ PPi + dTDPglucose  (cytosol)
   Genes: Annotated_BL225C.CDS.12494

5. dTDPglucose 4,6-hydro-lyase, EC 4.2.1.46
   dTDPglucose → H2O + dTDP-4-oxo-6-deoxy-D-glucose  (cytosol)
   Genes: Annotated_BL225C.CDS.12492 or Annotated_BL225C.CDS.13142 or Annotated_BL225C.CDS.12747 or Annotated_BL225C.CDS.13677 or Annotated_BL225C.CDS.12933

6. dTDP-4-dehydro-6-deoxy-D-glucose 3,5-epimerase, EC 5.1.3.13
   dTDP-4-oxo-6-deoxy-D-glucose ⇌ dTDP-4-oxo-L-rhamnose  (cytosol)
   Genes: Annotated_BL225C.CDS.12493 or Annotated_BL225C.CDS.13675

7. dTDP-6-deoxy-L-mannose:NADP+ 4-oxidoreductase, EC 1.1.1.133
   NADP + dTDP-rhamnose ⇌ NADPH + H+ + dTDP-4-oxo-L-rhamnose  (cytosol)
   Genes: Annotated_BL225C.CDS.12491

Genes: Annotated_BL225C.CDS.12208, Annotated_BL225C.CDS.10403, Annotated_BL225C.CDS.9742, Annotated_BL225C.CDS.13023, Annotated_BL225C.CDS.13215, Annotated_BL225C.CDS.6572, Annotated_BL225C.CDS.12494, Annotated_BL225C.CDS.12492, Annotated_BL225C.CDS.13142, Annotated_BL225C.CDS.12747, Annotated_BL225C.CDS.13677, Annotated_BL225C.CDS.12933, Annotated_BL225C.CDS.12493, Annotated_BL225C.CDS.13675, Annotated_BL225C.CDS.12491

Subsystem: Streptomycin biosynthesis